One subsystem of Generated by homology with MetaCyc database (JunGeng/Microbiota-D3), a genome-scale metabolic model of Edwardsiella tarda: 4 reactions and 6 genes.

reaction | equation | compartment | EC | gene rule | PMID
fumarase;fumarate hydratase;fumarase C;fumarase A;fumarase B | (S)-malate <=> fumarate + H2O | system | 4.2.1.2 | fumA [WP_005287361.1] or WP_005294022.1 | -
malic enzyme (NAD);malate dehydrogenase;malate dehydrogenase, NAD-requiring;NAD+-dependent malate dehydrogenase | (S)-malate + NAD+ => CO2 + NADH + pyruvate | system | 1.1.1.38 | K8O98_RS07535 [WP_005284036.1] | -
pyruvate dehydrogenase | CoA + NAD+ + pyruvate => acetyl-CoA + CO2 + NADH | system | - | WP_005282735.1 or WP_005297437.1 | -
succinyl-CoA synthetase (ADP-forming);succinate-CoA ligase;Succinyl-CoA ligase;succinyl-CoA ligase | ATP + CoA + succinate <=> ADP + phosphate + succinyl-CoA | system | 6.2.1.5 | sucD [WP_005288913.1] | -

Genes: fumA, WP_005294022.1, WP_005282735.1, WP_005297437.1, K8O98_RS07535, sucD

Subsystem: anaerobic energy metabolism (invertebrates, mitochondrial)